# De Novo Triacylglycerol Biosynthesis TG(i-20:0/a-15:0/i-18:0) (SMP0107469, PW108510)

Organism: Rattus norvegicus
Category: Metabolite Pathway / Metabolic

## Summary
A triglyceride (TG, triacylglycerol, TAG, or triacylglyceride) is an ester derived from glycerol and three fatty acids. Triglycerides are the main constituents of body fat in humans and other animals, as well as vegetable fat. They are also present in the blood to enable the bidirectional transference of adipose fat and blood glucose from the liver, and are a major component of human skin oils (Wikipedia). De novo biosynthesis of triglycerides is also known as the phosphatidic acid pathway, and it is mainly associated with the liver and adipose tissue. All membrane-localized enzymes are coloured dark green in the image. First, dihydroxyacetone phosphate (or glycerone phosphate) from glycolysis is used by the cytosolic enzyme glycerol-3-phosphate dehydrogenase [NAD(+)] to synthesize sn-glycerol 3-phosphate. Second, the mitochondrial outer membrane enzyme glycerol-3-phosphate acyltransferase esterifies an acyl-group to the sn-1 position of sn-glycerol 3-phosphate to form 1-acyl-sn-glycerol 3-phosphate (lysophosphatidic acid or LPA). The next three steps are localized to the endoplasmic reticulum membrane. The enzyme 1-acyl-sn-glycerol-3-phosphate acyltransferase converts LPA into phosphatidic acid (1,2-diacyl-sn-glycerol 3-phosphate) by esterifying an acyl-group to the sn-2 position of the glycerol backbone. Next, magnesium-dependent phosphatidate phosphatase catalyzes the conversion of phosphatidic acid into diacylglycerol. Last, the enzyme diacylglycerol O-acyltransferase synthesizes triacylglycerol from diacylglycerol and a fatty acyl-CoA.

## Steps
1. NADH + Dihydroxyacetone phosphate + Hydrogen Ion => NAD + Glycerol 3-phosphate; enzyme: Glycerol-3-phosphate dehydrogenase [NAD(+)], cytoplasmic (Gpd1l)
2. Isoeicosanoyl-CoA + Glycerol 3-phosphate => Coenzyme A + LPA(i-20:0/0:0); enzyme: Glycerol-3-phosphate acyltransferase 2, mitochondrial (Gpat2)
3. Transport: LPA(i-20:0/0:0) [Mitochondrial Outer Membrane] => LPA(i-20:0/0:0) [Endoplasmic Reticulum Membrane]
4. Anteisopentadecanoyl-CoA + LPA(i-20:0/0:0) => Coenzyme A + PA(i-20:0/a-15:0); enzyme: 1-acylglycerol-3-phosphate O-acyltransferase 1
5. Water + PA(i-20:0/a-15:0) => DG(i-20:0/a-15:0/0:0) + Phosphate; enzyme: Lipin 2
6. DG(i-20:0/a-15:0/0:0) + Isooctadecanoyl-CoA => Coenzyme A + TG(i-20:0/a-15:0/i-18:0); enzyme: Diacylglycerol O-acyltransferase (Dgat1)

## Linked pathways
Glycolysis via Dihydroxyacetone phosphate

## Proteins
Glycerol-3-phosphate dehydrogenase [NAD(+)] (Gpd1l, D3ZAP9); Glycerol-3-phosphate acyltransferase 2, mitochondrial (Gpat2, D3ZI76); 1-acylglycerol-3-phosphate O-acyltransferase 1; Lipin 2; Diacylglycerol O-acyltransferase 1 (Dgat1, Q9ERM3)

## Metabolites
Anteisopentadecanoyl-CoA; Coenzyme A; DG(i-20:0/a-15:0/0:0); Dihydroxyacetone phosphate; Glycerol 3-phosphate; Hydrogen Ion; Isoeicosanoyl-CoA; Isooctadecanoyl-CoA; LPA(i-20:0/0:0); NAD; NADH; PA(i-20:0/a-15:0); Phosphate; TG(i-20:0/a-15:0/i-18:0); Water

## References
PMID 15057822, PMID 22673903